One subsystem of I46 (AGStecher/OMM12-Resource), a genome-scale metabolic model of [Clostridium] innocuum: 12 reactions and 5 genes.

1. 2-phospho-D-glycerate hydro-lyase (phosphoenolpyruvate-forming), EC 4.2.1.11
   2-Phospho-D-glycerate ⇌ H2O + Phosphoenolpyruvate  (cytosol)
   Genes: QQR24979_1
   KEGG R00658; MetaNetX MNXR97932

2. ATP:pyruvate 2-O-phosphotransferase, EC 2.7.1.40
   H+ + ADP + Phosphoenolpyruvate → Pyruvate + ATP  (cytosol)
   Genes: QQR26883_1
   KEGG R00200; MetaNetX MNXR103371

3. GTP:pyruvate 2-O-phosphotransferase, EC 2.7.1.40
   H+ + Phosphoenolpyruvate + GDP → Pyruvate + GTP  (cytosol)
   Genes: QQR26883_1
   KEGG R00430; MetaNetX MNXR100460

4. CTP:pyruvate 2-O-phosphotransferase, EC 2.7.1.40
   H+ + Phosphoenolpyruvate + CDP → Pyruvate + CTP  (cytosol)
   Genes: QQR26883_1
   KEGG R00572; MetaNetX MNXR103373

5. UTP:pyruvate 2-O-phosphotransferase, EC 2.7.1.40
   H+ + UDP + Phosphoenolpyruvate → Pyruvate + UTP  (cytosol)
   Genes: QQR26883_1
   KEGG R00659; MetaNetX MNXR103372

6. ITP:pyruvate 2-O-phosphotransferase, EC 2.7.1.40
   H+ + Phosphoenolpyruvate + IDP → Pyruvate + ITP  (cytosol)
   Genes: QQR26883_1
   KEGG R00724; MetaNetX MNXR103374

7. dATP:pyruvate 2-O-phosphotransferase, EC 2.7.1.40
   H+ + Phosphoenolpyruvate + dADP → Pyruvate + dATP  (cytosol)
   Genes: QQR26883_1
   KEGG R01138; MetaNetX MNXR97145

8. dGTP:pyruvate 2-O-phosphotransferase, EC 2.7.1.40
   H+ + Phosphoenolpyruvate + dGDP → Pyruvate + dGTP  (cytosol)
   Genes: QQR26883_1
   KEGG R01858; MetaNetX MNXR95613

9. NTP:pyruvate O2-phosphotransferase, EC 2.7.1.40
   H+ + Phosphoenolpyruvate + NDP → Pyruvate + NTP  (cytosol)
   Genes: QQR26883_1
   KEGG R02320; MetaNetX MNXR107441

10. 2-Phospho-D-glycerate 2,3-phosphomutase, EC 5.4.2.12
   2-Phospho-D-glycerate ⇌ 3-Phosphoglycerate  (cytosol)
   Genes: QQR24557_1 or QQR27014_1
   KEGG R01518; MetaNetX MNXR102547

11. D-gluconate hydro-lyase (2-dehydro-3-deoxy-D-gluconate-forming), EC 4.2.1.140, 4.2.1.39
   GLCN → H2O + 2-keto-3-deoxygluconate  (cytosol)
   Genes: QQR26760_1
   MetaNetX MNXR107047

12. 3-Phospho-D-erythronate hydro-lyase, EC 4.2.1.11
   3-Phospho-D-erythronate ⇌ H2O + Phosphoenol-4-deoxy-3-tetrulosonate  (cytosol)
   Genes: QQR24979_1
   KEGG R04206; MetaNetX MNXR108733

Subsystem: Entner-Doudoroff pathway III (semi-phosphorylative)